AGORA2 Escherichia coli KTE133, a genome-scale metabolic model of Escherichia coli KTE133: subsystems with one or two reactions

Toluene degradation
- (Hydroxymethylphenyl)succinyl-CoA + NAD+ <-> Benzoylsuccinyl-CoA + H+ + NADH in the cytosol. (3S)-3-Hydroxyacyl-CoA:NAD+ oxidoreductase, encoded by WIW_RS10995 or WIW_RS03530.
- 4-Methylmuconolactone <-> 3-Methylmuconolactone in the cytosol. 4-Carboxymethyl-4-methylbut-2-en-1,4-olide methylmutase, encoded by WP_001298348.1.

Carbon fixation pathways in prokaryotes
- 3-hydroxypropanoyl-CoA(4-) <-> H2O + acryloyl-CoA(4-) in the cytosol. 3-Hydroxypropionyl-CoA hydro-lyase, encoded by (WP_000999668.1 or WIW_RS10995 or WIW_RS03530) or (WP_001069452.1 or WIW_RS13845).

Glycine, serine and threonine metabolism
- 2-Aminobut-2-enoate + H2O <-> 2-Oxobutanoate + Ammonium in the cytosol. 2-Aminobut-2-enoate aminohydrolase (spontaneous), encoded by WIW_RS13520.

Ether lipid metabolism
- Acyl coenzyme A + 1-Alkenylglycerophosphocholine <-> Choline plasmalogen + CoA + H+ in the cytosol. Acyl-CoA:1-O-alk-1-enyl-glycero-3-phosphocholine 2-O-acyltransferase, encoded by WP_001213848.1.

Atrazine degradation
- Biuret + H2O <-> Allophanate + Ammonium in the cytosol. biuret amidohydrolase, encoded by WP_000114984.1 or WIW_RS06410.
- Biuret + H2O + H+ <-> CO2 + Ammonium + Urea in the cytosol. Biuret amidohydrolase, encoded by WP_000114984.1 or WIW_RS06410.

Transport, extracellular
- Benzamide [extracellular space] <-> Benzamide [periplasm]. Benzamide diffusion extracellular to periplasm, no gene assigned.

C5-branched dibasic acid metabolism
- (3S)-Citryl-CoA <-> Acetyl-CoA + H+ + Oxaloacetate in the cytosol. (3S)-citryl-CoA oxaloacetate-lyase (acetyl-CoA-forming), encoded by WIW_RS17265 or WP_000478690.1.

Oxidative phosphorylation
- 2 Ferrocytochrome C + Hydrogen peroxide + 2 H+ -> 2 Ferricytochrome c + 2 H2O in the cytosol. Cytochrome c peroxidase (EC 1.11.1.5), encoded by WP_000784837.1.
- H2O + Diphosphate -> H+ + 2 phosphate in the cytosol. Inorganic Diphosphatase (EC 3.6.1.1), encoded by WIW_RS01485 or WP_000055072.1.

Biosynthesis of siderophore group nonribosomal peptides
- H2O + Isochorismate -> 2,3-Dihydro-2,3-dihydroxybenzoate + Pyruvate in the cytosol. isochorismatase (EC 3.3.2.1), encoded by WIW_RS19810 or (WP_000997102.1 or WIW_RS03640).
- 2,3-Dihydro-2,3-dihydroxybenzoate + NAD+ <-> 2,3-Dihydroxybenzoate + H+ + NADH in the cytosol. 2,3-dihydro-2,3-dihydroxybenzoate dehydrogenase (EC 1.3.1.28), encoded by WIW_RS19805.

Nicotine degradation
- 2,3-Dimethylmalate <-> Propionate + Pyruvate in the cytosol. 2,3-Dimethylmalate pyruvate-lyase, encoded by WP_000639997.1.

Diterpenoid biosynthesis
- 2-Oxoglutarate + Gibberellin A9 + O2 <-> CO2 + Gibberellin A4 + Succinate in the cytosol. (Gibberellin-9),2-oxoglutarate:oxygen oxidoreductase (3beta-hydroxylating), encoded by WP_000004064.1.
- 2-Oxoglutarate + Gibberellin 20 + O2 -> CO2 + Gibberellin 1 + Succinate in the cytosol. (Gibberellin-20),2-oxoglutarate:oxygen oxidoreductase (3beta-hydroxylating), encoded by WP_000004064.1.

Heparan sulfate degradation
- H2O + Lactulose -> D-Fructose + D-Galactose in the cytosol. B-galactosidase (Lactulose), encoded by 1169386.3.448_12.peg.

tRNA Charging
- L-Glutamyl-tRNA(Glu) + H+ + NADPH -> L-Glutamate 1-semialdehyde + NADP+ + tRNA (Glu) in the cytosol. glutamyl-tRNA reductase (EC 1.2.1.70), encoded by WIW_RS16485 or WP_001313766.1.
- ATP + L-glutamate + tRNA (Glu) -> AMP + L-Glutamyl-tRNA(Glu) + Diphosphate in the cytosol. Glutamyl-tRNA synthetase (EC 6.1.1.17), encoded by WIW_RS10790.

Inorganic ion metabolism
- Mercury + NADP+ <-> H+ + Hg2+ + NADPH in the cytosol. Hg:NADP+ oxidoreductase, encoded by WIW_RS12630.

Glycosphingolipid metabolism
- gibberellin A1(1-) + H2O -> GA2 + D-Galactose in the cytosol. Beta-Galactosidase (EC 3.2.1.23), encoded by WIW_RS20815.

Arachidonic acid metabolism
- 5(S)-HPETE(1-) + 2 Reduced glutathione -> 5(S)-HETE + Oxidized glutathione + H2O in the cytosol. Glutathione Peroxidase (EC 1.11.1.9), encoded by WIW_RS14485 or WP_001154183.1.

Bile acid synthesis
- 3a,7a-Dihydroxy-5b-24-oxocholestanoyl-CoA + CoA -> chenodeoxycholoyl coenzyme a + Propanoyl-CoA in the cytosol. Propanoyl Coenzyme A C-Acyltransferase cytosolic, encoded by WIW_RS20825 or WP_001350210.1.
- NAD+ + 5beta-cholestane-3alpha,7alpha,26-triol <-> H+ + NADH + 3alpha,7alpha-dihydroxy-5beta-cholestan-26-al in the cytosol. Alcohol Dehydrogenase Bile Acid Biosynthesis, encoded by WIW_RS16330 or WIW_RS15450 or WIW_RS20875 or WP_001058819.1 or WIW_RS19430 or WIW_RS01310 or WP_000234751.1 or WIW_RS04870 or WIW_RS03400 or WP_000737378.1.

Histone phosphorylation
- Protein serine <-> [Protein]-D-serine in the cytosol. [Protein]-L-serine epimerase, encoded by WIW_RS02925 or WP_001312258.1.
- ATP + Protein histidine -> ADP + H+ + Protein N-pros-phosphohistidine in the cytosol. ATP:protein-L-histidine N(pi)-phosphotransferase, encoded by WIW_RS11215 or WIW_RS07245 or WP_000095707.1.

Limonene and pinene degradation
- cis-2-Methyl-5-isopropylhexa-2,5-dienal + H2O + NAD+ <-> cis-2-Methyl-5-isopropylhexa-2,5-dienoic acid + 2 H+ + NADH in the cytosol. cis-2-Methyl-5-isopropylhexa-2,5-dienal dehydrogenase, encoded by WIW_RS05660 or WP_001289178.1 or WP_000799949.1.
- H2O + NAD+ + trans-2-Methyl-5-isopropylhexa-2,5-dienal <-> 2 H+ + NADH + trans-2-Methyl-5-isopropylhexa-2,5-dienoic acid in the cytosol. trans-2-Methyl-5-isopropylhexa-2,5-dienal dehydrogenase, encoded by WP_000799949.1 or WIW_RS05660 or WP_001289178.1.

Naphthalene degradation
- 2-Methylnaphthalene + Fumarate -> Naphthyl-2-methyl-succinic acid in the cytosol. Spore photoproduct lyase (EC 4.1.99.-), encoded by WP_001076989.1.
- Naphthyl-2-methyl-succinic acid + Succinyl-CoA <-> Naphthyl-2-methyl-succinyl-CoA + Succinate in the cytosol. Acetyl-CoA:acetoacetyl-CoA transferase, alpha subunit (EC 2.8.3.8) (EC 2.8.3.-), encoded by (WIW_RS11570 or WIW_RS14570) and (WIW_RS14570 or WIW_RS11565).

D-Arginine and D-ornithine metabolism
- Ornithine <-> D-ornithinium(1+) in the cytosol. Ornithine racemase, encoded by WIW_RS10995 or WIW_RS03530.

Cyanoamino acid metabolism
- (Z)-Phenylacetaldehyde oxime <-> Benzyl cyanide + H2O in the cytosol. (Z)-phenylacetaldehyde-oxime hydro-lyase, encoded by WIW_RS16605 or WIW_RS02505.

CoA catabolism
- H2O + pantetheine -> cysteaminium + (R)-Pantothenate in the cytosol. (R)-Pantetheine Amidohydrolase (EC 3.5.1.92), encoded by WIW_RS14335 or WP_000368525.1.
- N-[(R)-pantothenoyl]-L-cysteinate + ATP <-> N-((R)-4-Phosphopantothenoyl)-L-cysteine + ADP + H+ in the cytosol. ATP:Pantothenate 4-Phosphotransferase (EC 2.7.1.33), encoded by WIW_RS02900.

Lipoate metabolism
- ATP + Lipoate <-> lipoyl-AMP(1-) + Diphosphate in the cytosol. RE1944 (EC 2.3.1.65), encoded by WIW_RS22860 or WIW_RS22865.

Phosphatidylinositol phosphate metabolism
- H2O + 1-phosphatidyl-1D-myo-inositol 3-phosphate(3-) <-> 1-phosphatidyl-1D-myo-inositol(1-) + phosphate in the cytosol. RE3270C, encoded by WP_000106820.1.

Isoquinoline alkaloid biosynthesis
- 1,2-Dehydroreticulinium + NADPH <-> NADP+ + (R)-Reticuline in the cytosol. (R)-reticuline:NADP+ oxidoreductase, encoded by WIW_RS05285.
- S-Adenosyl-L-methionine + Phospholipid olefinic fatty acid <-> S-Adenosyl-L-homocysteine + H+ + Phospholipid methylene fatty acid in the cytosol. S-Adenosyl-L-methionine:unsaturated-phospholipid methyltransferase, encoded by WIW_RS03585.

Carbon fixation in photosynthetic organisms
- H2O + Sedoheptulose 1,7-bisphosphate -> phosphate + Sedoheptulose 7-phosphate in the cytosol. Sedoheptulose 1,7-bisphosphate 1-phosphohydrolase, encoded by WIW_RS12545.